One subsystem of Mus musculus (cnapy-org/metabolic-pathway-maps), a genome-scale metabolic model of Mus musculus: 19 reactions and 6 genes.

1. Beta oxidation of long chain fatty acid
   3 CoA + 3 H2O + 3 NAD+ + Nrvnccoa c + 3 O2 -> 3 Acetyl-CoA + 3 Hydrogen peroxide + 3 H+ + 3 NADH + Octadecenoyl-CoA (n-C18:1CoA)  (peroxisome/glyoxysome)
   Genes: (Hsd17b4 and Acox1 and Acaa1a) or (Acaa1a and Hsd17b4 and Acox1) or (Acaa1a and Acox1 and Ehhadh) or (Acox1 and Acaa1a and Ehhadh)

2. Beta oxidation of long chain fatty acid
   CoA + H2O + NAD+ + O2 + Tettet6coa c -> Acetyl-CoA + Adrncoa c + Hydrogen peroxide + H+ + NADH  (peroxisome/glyoxysome)
   Genes: (Acox1 and Acaa1a and Ehhadh) or (Hsd17b4 and Acox1 and Acaa1a) or (Acaa1a and Acox1 and Ehhadh) or (Acaa1a and Hsd17b4 and Acox1)

3. Beta oxidation of long chain fatty acid
   Adrncoa c + CoA + H2O + NAD+ + O2 -> Acetyl-CoA + Arachdcoa c + Hydrogen peroxide + H+ + NADH  (peroxisome/glyoxysome)
   Genes: (Acox1 and Acaa1a and Ehhadh) or (Acaa1a and Hsd17b4 and Acox1) or (Acaa1a and Acox1 and Ehhadh) or (Hsd17b4 and Acox1 and Acaa1a)

4. Beta oxidation of long chain fatty acid
   CoA + H2O + NAD+ + O2 + Tetpent3coa c -> Acetyl-CoA + Clpndcoa c + Hydrogen peroxide + H+ + NADH  (peroxisome/glyoxysome)
   Genes: (Acaa1a and Acox1 and Ehhadh) or (Acaa1a and Hsd17b4 and Acox1) or (Acox1 and Acaa1a and Ehhadh) or (Hsd17b4 and Acox1 and Acaa1a)

5. Beta oxidation of long chain fatty acid
   CoA + H2O + NAD+ + O2 + Tetpent6coa c -> Acetyl-CoA + Dcsptn1coa c + Hydrogen peroxide + H+ + NADH  (peroxisome/glyoxysome)
   Genes: (Acox1 and Acaa1a and Ehhadh) or (Acaa1a and Hsd17b4 and Acox1) or (Hsd17b4 and Acox1 and Acaa1a) or (Acaa1a and Acox1 and Ehhadh)

6. Beta oxidation of long chain fatty acid
   2 CoA + Dcsptn1coa c + 2 H2O + 2 NAD+ -> 2 Acetyl-CoA + 2 H+ + Lnlncgcoa c + 2 NADH  (peroxisome/glyoxysome)
   Genes: (Hsd17b4 and Acox1 and Acaa1a) or (Acaa1a and Hsd17b4 and Acox1) or (Acaa1a and Acox1 and Ehhadh) or (Acox1 and Acaa1a and Ehhadh)

7. Beta oxidation of long chain fatty acid
   5 CoA + 5 H2O + Lnlncgcoa c + 5 NAD+ + 2 O2 -> 5 Acetyl-CoA + 2 Hydrogen peroxide + 5 H+ + 5 NADH + Octanoyl-CoA (n-C8:0CoA)  (peroxisome/glyoxysome)
   Genes: (Hsd17b4 and Acox1 and Acaa1a) or (Acaa1a and Hsd17b4 and Acox1) or (Acox1 and Acaa1a and Ehhadh) or (Acaa1a and Acox1 and Ehhadh)

8. Beta oxidation of long chain fatty acid
   CoA + Dcsptn1coa c + H2O + NAD+ + O2 -> Acetyl-CoA + Hydrogen peroxide + H+ + NADH + Tmndnccoa c  (peroxisome/glyoxysome)
   Genes: (Acaa1a and Acox1 and Ehhadh) or (Hsd17b4 and Acox1 and Acaa1a) or (Acox1 and Acaa1a and Ehhadh) or (Acaa1a and Hsd17b4 and Acox1)

9. Beta oxidation of long chain fatty acid
   CoA + H2O + NAD+ + Tmndnccoa c -> Acetyl-CoA + H+ + NADH + Strdnccoa c  (peroxisome/glyoxysome)
   Genes: (Acaa1a and Acox1 and Ehhadh) or (Acox1 and Acaa1a and Ehhadh) or (Hsd17b4 and Acox1 and Acaa1a) or (Acaa1a and Hsd17b4 and Acox1)

10. Beta oxidation of long chain fatty acid
   5 CoA + 5 H2O + 5 NAD+ + O2 + Strdnccoa c -> 5 Acetyl-CoA + Hydrogen peroxide + 5 H+ + 5 NADH + Octanoyl-CoA (n-C8:0CoA)  (peroxisome/glyoxysome)
   Genes: (Acaa1a and Acox1 and Ehhadh) or (Hsd17b4 and Acox1 and Acaa1a) or (Acox1 and Acaa1a and Ehhadh) or (Acaa1a and Hsd17b4 and Acox1)

11. Beta oxidation of long chain fatty acid
   CoA + H2O + NAD+ + O2 + Tethex3coa c -> Acetyl-CoA + C226coa c + Hydrogen peroxide + H+ + NADH  (peroxisome/glyoxysome)
   Genes: (Acox1 and Acaa1a and Ehhadh) or (Acaa1a and Hsd17b4 and Acox1) or (Hsd17b4 and Acox1 and Acaa1a) or (Acaa1a and Acox1 and Ehhadh)

12. Beta oxidation of long chain fatty acid
   C226coa c + CoA + H2O + NAD+ -> Acetyl-CoA + H+ + NADH + Tmndnccoa c  (peroxisome/glyoxysome)
   Genes: (Acox1 and Acaa1a and Ehhadh) or (Acaa1a and Hsd17b4 and Acox1) or (Hsd17b4 and Acox1 and Acaa1a) or (Acaa1a and Acox1 and Ehhadh)

13. Beta oxidation of long chain fatty acid
   CoA + H2O + Hexacosanoyl CoA n C260CoA C47H82N7O17P3S + NAD+ + O2 -> Acetyl-CoA + Hydrogen peroxide + H+ + Lgnccoa c + NADH  (peroxisome/glyoxysome)
   Genes: (Hsd17b4 and Acox1 and Acaa1a) or (Acaa1a and Hsd17b4 and Acox1) or (Acaa1a and Acox1 and Ehhadh) or (Acox1 and Acaa1a and Ehhadh)

14. Beta oxidation of long chain fatty acid
   2 CoA + 2 H2O + Lgnccoa c + 2 NAD+ + 2 O2 -> 2 Acetyl-CoA + Arachidyl coenzyme A + 2 Hydrogen peroxide + 2 H+ + 2 NADH  (peroxisome/glyoxysome)
   Genes: (Acaa1a and Acox1 and Ehhadh) or (Hsd17b4 and Acox1 and Acaa1a) or (Acox1 and Acaa1a and Ehhadh) or (Acaa1a and Hsd17b4 and Acox1)

15. Beta oxidation of long chain fatty acid
   Arachidyl coenzyme A + CoA + H2O + NAD+ + O2 -> Acetyl-CoA + Hydrogen peroxide + H+ + NADH + Stearoyl-CoA (n-C18:0CoA)  (peroxisome/glyoxysome)
   Genes: (Hsd17b4 and Acox1 and Acaa1a) or (Acaa1a and Hsd17b4 and Acox1) or (Acaa1a and Acox1 and Ehhadh) or (Acox1 and Acaa1a and Ehhadh)

16. Beta oxidation of long chain fatty acid
   CoA + H2O + NAD+ + O2 + Stearoyl-CoA (n-C18:0CoA) -> Acetyl-CoA + Hydrogen peroxide + H+ + NADH + Palmitoyl-CoA (n-C16:0CoA)  (peroxisome/glyoxysome)
   Genes: (Acox1 and Acaa1a and Ehhadh) or (Hsd17b4 and Acox1 and Acaa1a) or (Acaa1a and Acox1 and Ehhadh) or (Acaa1a and Hsd17b4 and Acox1)

17. Beta oxidation of long chain fatty acid
   4 CoA + 4 H2O + 4 NAD+ + 4 O2 + Palmitoyl-CoA (n-C16:0CoA) -> 4 Acetyl-CoA + 4 Hydrogen peroxide + 4 H+ + 4 NADH + Octanoyl-CoA (n-C8:0CoA)  (peroxisome/glyoxysome)
   Genes: (Acox1 and Acaa1a and Ehhadh) or (Hsd17b4 and Acox1 and Acaa1a) or (Acaa1a and Acox1 and Ehhadh) or (Acaa1a and Hsd17b4 and Acox1)

18. Peroxisomal lumped long chain fatty acid oxidation
   3 CoA + 3 H2O + 3 NAD+ + 2 O2 + Pristcoa c -> Acetyl-CoA + Dmnoncoa c + 2 Hydrogen peroxide + 3 H+ + 3 NADH + 2 Propanoyl-CoA  (peroxisome/glyoxysome)
   Genes: Acaa1a and Hsd17b4 and Acox3 and Ehhadh

19. Phytanoyl-CoA dioxygenase, peroxisomal, EC 1.14.11.18
   2-Oxoglutarate + O2 + Phytcoa c -> CO2 + Phyt2ohcoa x + Succinate  (peroxisome/glyoxysome)
   Genes: Phyh

Genes: Acox1, Acaa1a, Ehhadh, Hsd17b4, Acox3, Phyh

Subsystem: Fatty acid oxidation, peroxisome